Taurine and hypotaurine metabolism in Lactobacillus johnsonii DPC 6026
Subsystem of Path2Models BMID000000142634, a genome-scale metabolic model of Lactobacillus johnsonii DPC 6026. It holds 2 reactions and 3 genes.
The model assigns no subsystems; reactions are grouped by the KEGG pathway of their KEGG reaction, so a group may be only a fragment of its pathway. Arrows are two-way because the pipeline did not curate directions.

1. acetyl-CoA:phosphate acetyltransferase (MNXR4502_i), EC 2.3.1.8
   CoA + acetyl phosphate(2-) <=> acetyl-CoA(4-) + phosphate  (intracellular)
   Genes: LJP_1268c
   KEGG R00230

2. ATP:acetate phosphotransferase (MNXR390_i), EC 2.7.2.1, 2.7.2.15
   acetyl phosphate(2-) + ADP <=> acetate + ATP  (intracellular)
   Genes: LJP_0471 or LJP_1241c
   KEGG R00315

Genes: LJP_1268c, LJP_0471, LJP_1241c